P1_A3 (Mvgnu/glyclact): Cell Wall/Membrane/Envelope Metabolism
Organism: an organism or community that the file does not name
4 reactions and 3 genes.
The model file names no subsystems; reactions are grouped by the subsystem or pathway that their identifiers have in BiGG, VMH, KEGG or MetaCyc, so a group may be only a fragment of its pathway.

reaction | equation | compartment | EC | gene rule | PMID
UAGCVT_1: UDP-N-acetylglucosamine 1-carboxyvinyltransferase | Phosphoenolpyruvate + UDP-N-acetyl-D-glucosamine → Phosphate + UDP-N-acetyl-3-O-(1-carboxyvinyl)-D-glucosamine | cytosol | - | LPDLLENK_04743 | -
UAGPT2_1: UDP-N-acetylglucosamine-N-acetylmuramyl-(pentapeptide)pyrophosphoryl-undecaprenol N-acetylglucosamine transferase | Undecaprenyl-diphospho-N-acetylmuramoyl-L-alanyl-gamma-D-glutamyl-L-lysyl-D-alanyl-D-alanine + UDP-N-acetyl-D-glucosamine ⇌ Undecaprenyl-diphospho-N-acetylmuramoyl-(N-acetylglucosamine)-L-alanyl-gamma-D-glutamyl-L-lysyl-D-alanyl-D-alanine + UDP + H+ | cytosol | - | LPDLLENK_00078 | -
DAGK: Diacylglycerol kinase | ATP + 1,2-diacyl-sn-glycerol 3-phosphate (MRSA) → ADP + H+ + Phosphatidic acid | cytosol | - | LPDLLENK_02747 | -
PAP: Phosphatidate phosphatase | H2O + Phosphatidic acid → 1,2-diacyl-sn-glycerol 3-phosphate (MRSA) + Phosphate | cytosol | - | - | -